ECOR38_model (tsuruubi/ECORMA): Transport, solvent extrusion
Organism: an organism or community that the file does not name
5 reactions and 9 genes.
The model file names no subsystems; reactions are grouped by the subsystem or pathway that their identifiers have in BiGG, VMH, KEGG or MetaCyc, so a group may be only a fragment of its pathway.

reaction | equation | compartment | EC | gene rule | PMID
Formaldehyde extrusion pump | Formaldehyde [cytosol] + H+ [periplasm] => Formaldehyde [extracellular space] + H+ [cytosol] | several | - | ECOR38_cds_3242 and ECOR38_cds_3243 | -
Formaldehyde extrusion  pp | Formaldehyde [cytosol] + H+ [periplasm] => Formaldehyde [periplasm] + H+ [cytosol] | several | - | ECOR38_cds_3542 or ECOR38_cds_4668 | -
Indole transport out via proton antiport  cytosolexternal | H+ [periplasm] + Indole [cytosol] => H+ [cytosol] + Indole [extracellular space] | several | - | (ECOR38_cds_1124 and ECOR38_cds_1125 and ECOR38_cds_1126) or (ECOR38_cds_2447 and ECOR38_cds_3241 and ECOR38_cds_3243) | -
Indole transport out via proton antiport  periplasmexternal | H+ [periplasm] + Indole [periplasm] => H+ [cytosol] + Indole [extracellular space] | several | - | (ECOR38_cds_1124 and ECOR38_cds_1125 and ECOR38_cds_1126) or (ECOR38_cds_2447 and ECOR38_cds_3241 and ECOR38_cds_3243) | -
Toluene transport out via proton antiport  periplasmexternal | H+ [periplasm] + Toluene [periplasm] => H+ [cytosol] + Toluene [extracellular space] | several | - | (ECOR38_cds_1124 and ECOR38_cds_1125 and ECOR38_cds_1126) or (ECOR38_cds_2447 and ECOR38_cds_3241 and ECOR38_cds_3243) | -

Genes: ECOR38_cds_3242, ECOR38_cds_3243, ECOR38_cds_3542, ECOR38_cds_4668, ECOR38_cds_1124, ECOR38_cds_1125, ECOR38_cds_1126, ECOR38_cds_2447, ECOR38_cds_3241